Organism: Mus musculus
Category: Metabolic

Description
A triglyceride (TG, triacylglycerol, TAG, or triacylglyceride) is an ester derived from glycerol and three fatty acids. Triglycerides are the main constituents of body fat in humans and other animals, as well as vegetable fat. They are also present in the blood to enable the bidirectional transference of adipose fat and blood glucose from the liver, and are a major component of human skin oils (Wikipedia). De novo biosynthesis of triglycerides is also known as the phosphatidic acid pathway, and it is mainly associated with the liver and adipose tissue. All membrane-localized enzymes are coloured dark green in the image. First, dihydroxyacetone phosphate (or glycerone phosphate) from glycolysis is used by the cytosolic enzyme glycerol-3-phosphate dehydrogenase [NAD(+)] to synthesize sn-glycerol 3-phosphate. Second, the mitochondrial outer membrane enzyme glycerol-3-phosphate acyltransferase esterifies an acyl-group to the sn-1 position of sn-glycerol 3-phosphate to form 1-acyl-sn-glycerol 3-phosphate (lysophosphatidic acid or LPA). The next three steps are localized to the endoplasmic reticulum membrane. The enzyme 1-acyl-sn-glycerol-3-phosphate acyltransferase converts LPA into phosphatidic acid (1,2-diacyl-sn-glycerol 3-phosphate) by esterifying an acyl-group to the sn-2 position of the glycerol backbone. Next, magnesium-dependent phosphatidate phosphatase catalyzes the conversion of phosphatidic acid into diacylglycerol. Last, the enzyme diacylglycerol O-acyltransferase synthesizes triacylglycerol from diacylglycerol and a fatty acyl-CoA.

Proteins
Diacylglycerol O-acyltransferase 1 (Dgat1, Q9Z2A7); Glycerol-3-phosphate acyltransferase 1, mitochondrial (Gpam, Q61586); Phosphatidate phosphatase LPIN1 (Lpin1, Q91ZP3); 1-acyl-sn-glycerol-3-phosphate acyltransferase beta (Agpat2, Q8K3K7); Glycerol-3-phosphate dehydrogenase [NAD(+)], cytoplasmic (Gpd1, P13707)

Metabolites
Arachidonyl-CoA; Coenzyme A; DG(18:1(9Z)/20:4(5Z,8Z,11Z,14Z)/0:0); Dihydroxyacetone phosphate; Docosadienoyl-CoA; Glycerol 3-phosphate; Hydrogen Ion; LPA(18:1(9Z)/0:0); NAD; NADH; Oleoyl-CoA; PA(18:1(9Z)/20:4(5Z,8Z,11Z,14Z)); Phosphate; TG(18:1(9Z)/20:4(5Z,8Z,11Z,14Z)/22:2(13Z,16Z)); Water

Steps
1. NADH + Dihydroxyacetone phosphate + Hydrogen Ion => NAD + Glycerol 3-phosphate; catalyst: Glycerol-3-phosphate dehydrogenase [NAD(+)], cytoplasmic (Gpd1)
2. Oleoyl-CoA + Glycerol 3-phosphate => Coenzyme A + LPA(18:1(9Z)/0:0); catalyst: Glycerol-3-phosphate acyltransferase 1, mitochondrial (Gpam)
3. Transport: LPA(18:1(9Z)/0:0) [Mitochondrial Outer Membrane] => LPA(18:1(9Z)/0:0) [Endoplasmic Reticulum Membrane]
4. LPA(18:1(9Z)/0:0) + Arachidonyl-CoA => Coenzyme A + PA(18:1(9Z)/20:4(5Z,8Z,11Z,14Z)); catalyst: 1-acyl-sn-glycerol-3-phosphate acyltransferase beta (Agpat2)
5. PA(18:1(9Z)/20:4(5Z,8Z,11Z,14Z)) + Water => DG(18:1(9Z)/20:4(5Z,8Z,11Z,14Z)/0:0) + Phosphate; catalyst: Phosphatidate phosphatase LPIN1 (Lpin1)
6. DG(18:1(9Z)/20:4(5Z,8Z,11Z,14Z)/0:0) + Docosadienoyl-CoA => TG(18:1(9Z)/20:4(5Z,8Z,11Z,14Z)/22:2(13Z,16Z)) + Coenzyme A; catalyst: Diacylglycerol O-acyltransferase 1 (Dgat1)

Linked pathways
Glycolysis via Dihydroxyacetone phosphate

Pathway: De Novo Triacylglycerol Biosynthesis TG(18:1(9Z)/20:4(5Z,8Z,11Z,14Z)/22:2(13Z,16Z)) (SMP0066553, PW067563)